One subsystem of Published model iSO783, a genome-scale metabolic model of Shewanella oneidensis MR-1: 14 reactions and 19 genes.
The model file names no subsystems; reactions are grouped by the subsystem or pathway that their identifiers have in BiGG, VMH, KEGG or MetaCyc, so a group may be only a fragment of its pathway.

reaction | equation | compartment | EC | gene rule | PMID
Fructose-bisphosphate aldolase | fdp <=> dhap + g3p | cytoplasm | 4.1.2.13 | SO0933 | -
Triose-phosphate isomerase | dhap <=> g3p | cytoplasm | 5.3.1.1 | SO1200 | -
Glyceraldehyde-3-phosphate dehydrogenase | g3p + nad + pi <=> 13dpg + h + nadh | cytoplasm | 1.2.1.12, 1.2.1.59 | SO0538 or SO2345 or SO2347 | -
Phosphoglycerate kinase | 13dpg + adp <=> 3pg + atp | cytoplasm | 2.7.2.3 | SO0932 | -
Phosphoglycerate mutase | 3pg <=> 2pg | cytoplasm | 5.4.2.1, 5.4.2.11, 5.4.2.12 | SO0049 | -
Enolase | 2pg <=> h2o + pep | cytoplasm | 4.2.1.11 | SO3440 | -
Pyruvate kinase | adp + h + pep => atp + pyr | cytoplasm | 2.7.1.40 | SO2491 | -
Pyruvate dehydrogenase | coa + nad + pyr => accoa + co2 + nadh | cytoplasm | 1.2.1, 1.2.1.51, 1.2.4.1 | SO0424 and SO0425 and SO0426 | -
Phosphoenolpyruvate synthase | atp + h2o + pyr => amp + 2 h + pep + pi | cytoplasm | 2.7.9.2 | SO2644 | -
Fructose-bisphosphatase | fdp + h2o => f6p + pi | cytoplasm | 3.1.3.11 | SO3991 | -
Glucose-6-phosphate isomerase | g6p <=> f6p | cytoplasm | 5.3.1.9 | SO3547 | -
Glycogen phosphorylase | glycogen + pi => g1p | cytoplasm | - | SO1496 and SO1495 | -
Glucose-1-phosphate adenylyltransferase | atp + g1p + h => adpglc + ppi | cytoplasm | 2.7.7.27 | SO1498 | -
Glycogen synthase (ADPGlc) | adpglc => adp + glycogen + h | cytoplasm | 2.4.1.21 | SO1499 | -

Subsystem: Glycolysis / Gluconeogenesis